Methylophilus (asaldivar93/cobra): Reactions with no subsystem (part 1 of 5)
Organism: an organism or community that the file does not name
1070 reactions and 2518 genes.

1. _5_FORMYL_THF_CYCLO_LIGASE_RXN
   ATP + 5-Formyltetrahydrofolate → 5,10-Methenyltetrahydrofolate + ADP + Phosphate  (cytosol)
   Genes: YER183C or AT5G13050 or G-7102 or EG11158

2. _METHYLENETHFDEHYDROG_NADP_RXN
   5,10-Methylenetetrahydrofolate + NADP+ ⇌ 5,10-Methenyltetrahydrofolate + NADPH  (cytosol)
   Genes: G-12417 or G-161 or G-3001 or G-3106 or G-6721 or HS02138 or G-55159 or EG10328

3. _METHENYLTHFCYCLOHYDRO_RXN
   5,10-Methenyltetrahydrofolate + H2O ⇌ 10-Formyltetrahydrofolate + H+  (cytosol)
   Genes: G-12417 or G-161 or G-3003 or G-3106 or G-6721 or HS02138 or G-55159 or HS00858 or EG10328

4. _GART_RXN
   N1-(5-Phospho-D-ribosyl)glycinamide + 10-Formyltetrahydrofolate ⇌ N2-Formyl-N1-(5-phospho-D-ribosyl)glycinamide + H+ + 5,6,7,8-Tetrahydrofolate  (cytosol)
   Genes: YDR408C or HS08358 or EG10799

5. _FGAMSYN_RXN
   ATP + N2-Formyl-N1-(5-phospho-D-ribosyl)glycinamide + L-Glutamine + H2O ⇌ H+ + L-Glutamate + ADP + Phosphate + Phosphoribosylformylglycineamidine  (cytosol)
   Genes: YGR061C or HS11329 or EG10797

6. _AIRS_RXN
   ATP + Phosphoribosylformylglycineamidine ⇌ H+ + ADP + Phosphate + 5-Aminoimidazole ribonucleotide  (cytosol)
   Genes: YGL234W or HS08358 or EG10798

7. _RXN0_742
   5-Aminoimidazole ribonucleotide + ATP + Bicarbonate → 2 H+ + 5-phosphoribosyl-5-carboxyaminoimidazole + ADP + Phosphate  (cytosol)
   Genes: EG10796

8. _RXN0_743
   5-phosphoribosyl-5-carboxyaminoimidazole → 5-amino-1-(5-phospho-D-ribosyl)imidazole-4-carboxylate  (cytosol)
   Genes: EG10793

9. _SAICARSYN_RXN
   ATP + 5-amino-1-(5-phospho-D-ribosyl)imidazole-4-carboxylate + 1-deoxy-1-(N6-lysino)-D-fructose → H+ + ADP + Phosphate + (S)-2-[5-Amino-1-(5-phospho-D-ribosyl)imidazole-4-carboxamido]succinate  (cytosol)
   Genes: YAR015W or HS05155 or EG10791

10. _AICARSYN_RXN
   (S)-2-[5-Amino-1-(5-phospho-D-ribosyl)imidazole-4-carboxamido]succinate ⇌ Fumarate + 5-Amino-1-(5-Phospho-D-ribosyl)imidazole-4-carboxamide  (cytosol)
   Genes: YLR359W or HS02059 or G-34506 or EG11314

11. _AICARTRANSFORM_RXN
   5-Amino-1-(5-Phospho-D-ribosyl)imidazole-4-carboxamide + 10-Formyltetrahydrofolate ⇌ 5-Formamido-1-(5-phospho-D-ribosyl)imidazole-4-carboxamide + 5,6,7,8-Tetrahydrofolate  (cytosol)
   Genes: YMR120C or YLR028C or HS06490 or EG10795

12. _IMPCYCLOHYDROLASE_RXN
   5-Formamido-1-(5-phospho-D-ribosyl)imidazole-4-carboxamide → IMP + H2O  (cytosol)
   Genes: G-11183 or YMR120C or YLR028C or HS06490 or EG10795

13. _IMP_DEHYDROG_RXN
   IMP + H2O + NAD+ ⇌ (9-D-Ribosylxanthine)-5'-phosphate + NADH + H+  (cytosol)
   Genes: IMPDH or HS02896 or HS11242 or EG10421

14. _XMPXAN_RXN
   (9-D-Ribosylxanthine)-5'-phosphate + H2O → Xanthosine + Phosphate  (cytosol)
   Genes: HS01216 or HS05981

15. _XANTHOSINEPHOSPHORY_RXN
   Xanthosine + Phosphate ⇌ Xanthine + Alpha-D-Ribose 1-phosphate  (cytosol)
   Genes: HS02151 or G85 or EG12159

16. _RXN0_5199
   Guanosine + Phosphate ⇌ Guanine + Alpha-D-Ribose 1-phosphate  (cytosol)
   Genes: HS02151 or G-44360 or G85 or EG10222 or EG12159

17. _GUANINE_DEAMINASE_RXN
   H+ + H2O + Guanine → Ammonia + Xanthine  (cytosol)
   Genes: HS04276 or G-17949 or G7502

18. _RXN0_901
   Xanthine + NAD+ + H2O → Urate + NADH + H+  (cytosol)
   Genes: G-11600 or AT4G34890 or G-10707 or HS08270 or G7487 or G7486 or G7485

19. _RXN0_1321
   Guanine34-in-tRNAs + 7-aminomethyl-7-deazaguanine ⇌ a 7-aminomethyl-7-deazaguanine at position 34 of a tRNA containing GUN anticodon + Guanine  (cytosol)
   Genes: G12WB-2962 or EG10996

20. _RXN0_1342
   (S)-S-adenosyl-L-methionine + a 7-aminomethyl-7-deazaguanine at position 34 of a tRNA containing GUN anticodon ⇌ an epoxyqueuosine at position 34 of a tRNA containing GUN anticodon + Adenine + L-Methionine + H+  (cytosol)
   Genes: G12WB-2964 or EG10812

21. _ADENPHOSPHOR_RXN
   Adenine + Alpha-D-Ribose 1-phosphate ⇌ Adenosine + Phosphate  (cytosol)
   Genes: G-44359 or EG10222 or EG12159

22. _ADENODEAMIN_RXN
   Adenosine + H2O + H+ → Inosine + Ammonia  (cytosol)
   Genes: HS02191 or EG10030

23. _INOPHOSPHOR_RXN
   Inosine + Phosphate ⇌ Hypoxanthine + Alpha-D-Ribose 1-phosphate  (cytosol)
   Genes: HS02151 or G85 or EG10222 or EG12159

24. _HYPOXANPRIBOSYLTRAN_RXN
   Hypoxanthine + 5-Phospho-alpha-D-ribose 1-diphosphate → IMP + Diphosphate  (cytosol)
   Genes: HS09275 or AT1G71750 or G-12186 or YDR399W or EG20098 or EG10414

25. _ADENYLOSUCCINATE_SYNTHASE_RXN
   1-deoxy-1-(N6-lysino)-D-fructose + IMP + GTP → 2 H+ + N6-(1,2-Dicarboxyethyl)-AMP + Phosphate + GDP  (cytosol)
   Genes: YNL220W or AT3G57610 or EG10790

26. _AMPSYN_RXN
   N6-(1,2-Dicarboxyethyl)-AMP → Fumarate + AMP  (cytosol)
   Genes: YLR359W or HS02059 or G-34506 or EG11314

27. _FUMHYDR_RXN
   L-Malate ⇌ Fumarate + H2O  (cytosol)
   Genes: HP1325 or G185E-5263 or HS01735 or AT5G50950 or G-17782 or EG10357 or EG10356 or EG11162 or G6903 or EG10358

28. _ASPARTASE_RXN
   Ammonia + Fumarate → 1-deoxy-1-(N6-lysino)-D-fructose  (cytosol)
   Genes: EG10095

29. _ARGSUCCINSYN_RXN
   1-deoxy-1-(N6-lysino)-D-fructose + L-Citrulline + ATP → H+ + N(omega)-(L-Arginino)succinate + Diphosphate + AMP  (cytosol)
   Genes: G-294 or YOL058W or HS05425

30. _ARGSUCCINLYA_RXN
   N(omega)-(L-Arginino)succinate → L-Arginine + Fumarate  (cytosol)
   Genes: G-295 or YHR018C or HS10034 or EG11223

31. _ARGINASE_RXN
   H2O + L-Arginine → Urea + Ornithine  (cytosol)
   Genes: G-288 or HS04231 or HS01388 or YPL111W or G-9005 or AT4G08900 or G-11434 or G-11435

32. _ORNCARBAMTRANSFER_RXN
   Ornithine + Carbamoyl phosphate ⇌ H+ + L-Citrulline + Phosphate  (cytosol)
   Genes: G-293 or G-185 or G-149 or YJL088W or HS00516 or AT1G75330 or G-17817 or EG10067 or EG10069

33. _ACETYLORNDEACET_RXN
   N2-Acetyl-L-ornithine + H2O ⇌ Ornithine + Acetate  (cytosol)
   Genes: G-298 or EG11286

34. _ACETATEKIN_RXN
   ADP + Acetyl phosphate ⇌ ATP + Acetate  (cytosol)
   Genes: G-103 or G-383 or G-229 or G-154 or G-10260 or GIO2-1257 or STM2468 or STM2469 or G-58764 or EG11809 or EG10027

35. _R322_RXN
   Precorrin 5 + (S)-S-adenosyl-L-methionine + H2O ⇌ Acetate + S-Adenosyl-L-homocysteine + Precorrin 6A + 2 H+  (cytosol)
   Genes: G-499

36. _RXN_9229
   (S)-S-adenosyl-L-methionine + 2-heptaprenyl-3-methyl-5-hydroxy-6-methoxy-1,4-benzoquinol ⇌ H+ + 2-[(2E,6E,10E,14E,18E,22E)-3,7,11,15,19,23,27-heptamethyloctacosa-2,6,10,14,18,22,26-heptaen-1-yl]-5,6-dimethoxy-3-methylbenzene-1,4-diol + S-Adenosyl-L-homocysteine  (cytosol)

37. _RXN_9227
   (S)-S-adenosyl-L-methionine + 2-[(2E,6E,10E,14E,18E,22E)-3,7,11,15,19,23,27-heptamethyloctacosa-2,6,10,14,18,22,26-heptaen-1-yl]-6-methoxybenzene-1,4-diol ⇌ H+ + 2-methoxy-3-methyl-6-all-trans-heptaprenyl-1,4-benzoquinol + S-Adenosyl-L-homocysteine  (cytosol)

38. _RXN_9225
   (S)-S-adenosyl-L-methionine + 2-heptaprenyl-6-hydroxyphenol ⇌ H+ + 2-[(2E,6E,10E,14E,18E,22E)-3,7,11,15,19,23,27-heptamethyloctacosa-2,6,10,14,18,22,26-heptaen-1-yl]-6-methoxyphenol + S-Adenosyl-L-homocysteine  (cytosol)

39. _RXN_9242
   (S)-S-adenosyl-L-methionine + 2-methoxy-6-[(2E,6E,10E,14E,18E,22E,26E,30E)-3,7,11,15,19,23,27,31,35-nonamethylhexatriaconta-2,6,10,14,18,22,26,30,34-nonaen-1-yl]benzene-1,4-diol ⇌ H+ + 2-methoxy-3-methyl-6-all-trans-nonaprenyl-1,4-benzoquinol + S-Adenosyl-L-homocysteine  (cytosol)

40. _21164_RXN
   (S)-S-adenosyl-L-methionine + 3-demethylubiquinol-9 ⇌ H+ + 2,3-dimethoxy-5-methyl-6-[(2E,6E,10E,14E,18E,22E,26E,30E)-3,7,11,15,19,23,27,31,35-nonamethylhexatriaconta-2,6,10,14,18,22,26,30,34-nonaen-1-yl]benzene-1,4-diol + S-Adenosyl-L-homocysteine  (cytosol)
   Genes: G-10586

41. _RXN_9240
   (S)-S-adenosyl-L-methionine + 2-nonaprenyl-6-hydroxyphenol ⇌ H+ + 2-methoxy-6-(all-trans-nonaprenyl)phenol + S-Adenosyl-L-homocysteine  (cytosol)

42. _RXN_9237
   (S)-S-adenosyl-L-methionine + 2-decaprenyl-5-hydroxy-6-methoxy-3-methyl-1,4-benzoquinol ⇌ H+ + Q10h2 + S-Adenosyl-L-homocysteine  (cytosol)
   Genes: HS05632 or G-55027

43. _RXN_9235
   (S)-S-adenosyl-L-methionine + 2-[(2E,6E,10E,14E,18E,22E,26E,30E,34E)-3,7,11,15,19,23,27,31,35,39-decamethyltetraconta-2,6,10,14,18,22,26,30,34,38-decaen-1-yl]-6-methoxybenzene-1,4-diol ⇌ H+ + 2-decaprenyl-6-methoxy-3-methyl-1,4-benzoquinol + S-Adenosyl-L-homocysteine  (cytosol)
   Genes: HS03347 or G-55028

44. _RXN_9233
   (S)-S-adenosyl-L-methionine + 2-decaprenyl-6-hydroxyphenol ⇌ H+ + 2-[(2E,6E,10E,14E,18E,22E,26E,30E,34E)-3,7,11,15,19,23,27,31,35,39-decamethyltetraconta-2,6,10,14,18,22,26,30,34,38-decaen-1-yl]-6-methoxyphenol + S-Adenosyl-L-homocysteine  (cytosol)
   Genes: G-55027

45. _RXN_11475
   (S)-S-adenosyl-L-methionine + Malonyl-[acyl-carrier protein] ⇌ Malonyl-[acp] methyl ester + S-Adenosyl-L-homocysteine  (cytosol)
   Genes: EG10119

46. _2_OCTAPRENYL_6_OHPHENOL_METHY_RXN
   (S)-S-adenosyl-L-methionine + 2-Octaprenyl-6-hydroxyphenol ⇌ H+ + 2-Octaprenyl-6-methoxyphenol + S-Adenosyl-L-homocysteine  (cytosol)
   Genes: EG11143

47. _2_OCTAPRENYL_6_METHOXYPHENOL_HYDROX_RXN
   2-Octaprenyl-6-methoxyphenol + O2 + NADPH + H+ → 2-Octaprenyl-6-methoxy-1,4-benzoquinol + H2O + NADP+  (cytosol)
   Genes: G-55024 or EG11324

48. _2_OCTAPRENYL_METHOXY_BENZOQ_METH_RXN
   (S)-S-adenosyl-L-methionine + 2-Octaprenyl-6-methoxy-1,4-benzoquinol ⇌ H+ + S-Adenosyl-L-homocysteine + 2-Octaprenyl-3-methyl-6-methoxy- 1,4-benzoquinol  (cytosol)
   Genes: EG11473

49. _DHHB_METHYLTRANSFER_RXN
   (S)-S-adenosyl-L-methionine + 2-Octaprenyl-3-methyl-5-hydroxy-6-methoxy-1,4-benzoquinol ⇌ H+ + Ubiquinol-8 + S-Adenosyl-L-homocysteine  (cytosol)
   Genes: EG11143

50. _RXN_13826
   (S)-S-adenosyl-L-methionine + NNXVOJHDIACVHI-DLNMIVMTSA-H ⇌ Precorrin 8 + S-Adenosyl-L-homocysteine + 2 H+  (cytosol)
   Genes: G-489

51. _RXN_13824
   (S)-S-adenosyl-L-methionine + Precorrin 6B + H+ ⇌ NNXVOJHDIACVHI-DLNMIVMTSA-H + S-Adenosyl-L-homocysteine + CO2  (cytosol)
   Genes: G-489

52. _RXN_8675
   (S)-S-adenosyl-L-methionine + 3,3',3'',3'''-[(12S,13S)-3,8,13,17-tetrakis(carboxymethyl)-13-methyl-5,10,12,13,20,24-hexahydroporphyrin-2,7,12,18-tetrayl]tetrapropanoic acid ⇌ S-Adenosyl-L-homocysteine + Dihydrosirohydrochlorin  (cytosol)
   Genes: G-508 or STM3477 or G-9411 or G3O-32035 or EG10188

53. _211133_RXN
   (S)-S-adenosyl-L-methionine + Precorrin 4 ⇌ Precorrin 5 + S-Adenosyl-L-homocysteine + H+  (cytosol)
   Genes: G-498

54. _211131_RXN
   (S)-S-adenosyl-L-methionine + Precorrin 3B ⇌ 2 H+ + Precorrin 4 + S-Adenosyl-L-homocysteine  (cytosol)
   Genes: G-497

55. _211130_RXN
   (S)-S-adenosyl-L-methionine + Dihydrosirohydrochlorin ⇌ H+ + S-Adenosyl-L-homocysteine + Precorrin 3 A  (cytosol)
   Genes: G-509

56. _UROPORIIIMETHYLTRANSA_RXN
   (S)-S-adenosyl-L-methionine + Uroporphyrinogen III ⇌ H+ + S-Adenosyl-L-homocysteine + 3,3',3'',3'''-[(12S,13S)-3,8,13,17-tetrakis(carboxymethyl)-13-methyl-5,10,12,13,20,24-hexahydroporphyrin-2,7,12,18-tetrayl]tetrapropanoic acid  (cytosol)
   Genes: G-508 or G-9411 or STM3477 or G3O-32035 or EG10188

57. _RXN1G_2527
   (S)-S-adenosyl-L-methionine + a cis,cis-delta19-37-C56:2-[acp] + H2O ⇌ a cis-delta19-37-hydroxy-38-methyl-C57:1-[acp] + S-Adenosyl-L-homocysteine + H+  (cytosol)
   Genes: G185E-4785

58. _RXN_15342
   (S)-S-adenosyl-L-methionine + a trans-delta18-37-hydroxy-20,38-dimethyl-C58:1-[acp] ⇌ a trans-delta18-37-methoxy-20,38-dimethyl-C58:1-[acp] + S-Adenosyl-L-homocysteine + H+  (cytosol)
   Genes: G185E-4786

59. _RXN_15340
   (S)-S-adenosyl-L-methionine + a cis-delta19-37-hydroxy-38-methyl-C57:1-[acp] ⇌ a cis-delta19-37-methoxy-38-methyl-C57:1-[acp] + S-Adenosyl-L-homocysteine + H+  (cytosol)
   Genes: G185E-4786

60. _RXN1G_3660
   (S)-S-adenosyl-L-methionine + a cis-delta21-39-hydroxy-40-methyl-C59:1-[acp] ⇌ a trans-delta20-39-hydroxy-40-methyl-C60:1-[acp] + S-Adenosyl-L-homocysteine + H+  (cytosol)
   Genes: G185E-4788

61. _RXN1G_3641
   (S)-S-adenosyl-L-methionine + a cis-delta21-39-oxo-40-methyl-C59:1-[acp] ⇌ a cis-keto-C60-meroacyl-[acp] + S-Adenosyl-L-homocysteine + H+  (cytosol)
   Genes: G185E-4787

62. _RXN1G_3613
   (S)-S-adenosyl-L-methionine + a cis,cis-delta21,39-C58:2-[acp] + H2O ⇌ a cis-delta21-39-hydroxy-40-methyl-C59:1-[acp] + S-Adenosyl-L-homocysteine + H+  (cytosol)
   Genes: G185E-4785

63. _RXN1G_3256
   (S)-S-adenosyl-L-methionine + a trans-delta18-37-methoxy-20,38-dimethyl-C58:1-[acp] ⇌ a trans-methoxy-C60-meroacyl-[acp] + S-Adenosyl-L-homocysteine + H+  (cytosol)
   Genes: G185E-4635

64. _RXN1G_3232
   (S)-S-adenosyl-L-methionine + a cis-delta19-37-hydroxy-38-methyl-C57:1-[acp] ⇌ a trans-delta18-37-hydroxy-20,38-dimethyl-C58:1-[acp] + S-Adenosyl-L-homocysteine + H+  (cytosol)
   Genes: G185E-4788

65. _RXN1G_2544
   (S)-S-adenosyl-L-methionine + a cis-delta19-37-methoxy-38-methyl-C57:1-[acp] ⇌ a cis-methoxy-C59-meroacyl-[acp] + S-Adenosyl-L-homocysteine + H+  (cytosol)
   Genes: G185E-4787

66. _RXN1G_45
   2 (S)-S-adenosyl-L-methionine + a cis,cis-delta19,31-C50:2-[acp] ⇌ 2 S-Adenosyl-L-homocysteine + 2 H+ + a C52-alpha-meroacyl-[acp]  (cytosol)
   Genes: G185E-4787 or G185E-4597

67. _RXN_7605
   (S)-S-adenosyl-L-methionine + Demethylated-methyl-acceptors ⇌ S-Adenosyl-L-homocysteine + Methylated-methyl-acceptors + H+  (cytosol)

68. _ADENOSYLHOMOCYSTEINASE_RXN
   S-Adenosyl-L-homocysteine + H2O ⇌ L-Homocysteine + Adenosine  (cytosol)
   Genes: G-6562 or HS02273

69. _HOMOCYSMETB12_RXN
   5-Methyltetrahydrofolate + L-Homocysteine → L-Methionine + 5,6,7,8-Tetrahydrofolate  (cytosol)
   Genes: G-80661 or G-80662 or G-80663 or G-7001 or G18NG-11090 or HS04076 or G-58242 or EG10587

70. _RXN_11319
   (S)-S-adenosyl-L-methionine + L-Tyrosine + NADPH ⇌ Dehydroglycine + P-Cresol + 5'-Deoxyadenosine + L-Methionine + NADP+ + H+  (cytosol)
   Genes: EG11590

71. _RXN0_6734
   (S)-S-adenosyl-L-methionine + 1-O-(methylphosphinato)-5-O-phosphonato-alpha-D-ribofuranose + A(H2) ⇌ 5-phosphonato-alpha-D-ribose cyclic-1,2-phosphate + Methane + 5'-Deoxyadenosine + L-Methionine + H+ + A  (cytosol)
   Genes: EG10719

72. _RXN_9228
   2-methoxy-3-methyl-6-all-trans-heptaprenyl-1,4-benzoquinol + O2 + A(H2) ⇌ 2-heptaprenyl-3-methyl-5-hydroxy-6-methoxy-1,4-benzoquinol + H2O + A  (cytosol)

73. _RXN_9243
   2-methoxy-3-methyl-6-all-trans-nonaprenyl-1,4-benzoquinol + O2 + A(H2) ⇌ 3-demethylubiquinol-9 + H2O + A  (cytosol)
   Genes: G-10591 or G-10592

74. _RXN_9236
   2-decaprenyl-6-methoxy-3-methyl-1,4-benzoquinol + O2 + A(H2) ⇌ 2-decaprenyl-5-hydroxy-6-methoxy-3-methyl-1,4-benzoquinol + H2O + A  (cytosol)
   Genes: HS09521 or G-55031

75. _RXN_12104
   an epoxyqueuosine at position 34 of a tRNA containing GUN anticodon + A(H2) ⇌ a queuosine34 in tRNA + A + H2O  (cytosol)
   Genes: G12WB-675 or HP0100 or G7843

76. _OCTAPRENYL_METHYL_METHOXY_BENZOQ_OH_RXN
   2-Octaprenyl-3-methyl-6-methoxy- 1,4-benzoquinol + O2 + A(H2) ⇌ 2-Octaprenyl-3-methyl-5-hydroxy-6-methoxy-1,4-benzoquinol + H2O + A  (cytosol)
   Genes: G-55024 or G6365

77. _RXN_15339
   a trans-delta20-39-hydroxy-40-methyl-C60:1-[acp] + A ⇌ a trans-delta20-39-oxo-40-methyl-C60:1-[acp] + A(H2)  (cytosol)
   Genes: G185E-4279

78. _RXN_15338
   a cis-delta21-39-hydroxy-40-methyl-C59:1-[acp] + A ⇌ a cis-delta21-39-oxo-40-methyl-C59:1-[acp] + A(H2)  (cytosol)
   Genes: G185E-4279

79. _RXN1G_1530
   3-oxo-C87-trans-keto-mycolate-pks13 + A(H2) ⇌ C87-trans-keto-mycolate-pks13 + A  (cytosol)
   Genes: G185E-6745

80. _RXN1G_1529
   3-oxo-C86-cis-keto-mycolate-pks13 + A(H2) ⇌ C86-cis-keto-mycolate-pks13 + A  (cytosol)
   Genes: G185E-6745

81. _RXN1G_1528
   3-oxo-C86-trans-methoxy-mycolate-pks13 + A(H2) ⇌ C86-trans-methoxy-mycolate-pks13 + A  (cytosol)
   Genes: G185E-6745

82. _RXN1G_1527
   3-oxo-C85-cis-methoxy-mycolate-pks13 + A(H2) ⇌ C85-cis-methoxy-mycolate-pks13 + A  (cytosol)
   Genes: G185E-6745

83. _RXN1G_1486
   3-oxo-C78-alpha-mycolate-pks13 + A(H2) ⇌ C78-alpha-mycolate-pks13 + A  (cytosol)
   Genes: G185E-6745

84. _RXN_6081
   (S)-2-Acetolactate + A + H+ → Diacetyl + CO2 + A(H2)  (cytosol)

85. _RXN_11036
   Diacetyl + NADH + H+ → R Acetoin + NAD+  (cytosol)
   Genes: YAL060W

86. _RR_BUTANEDIOL_DEHYDROGENASE_RXN
   R Acetoin + NADH + H+ ⇌ (2R,3R)-butane-2,3-diol + NAD+  (cytosol)
   Genes: YAL060W

87. _RXN_11035
   R Acetoin + NADH + H+ ⇌ (2R,3S)-butane-2,3-diol + NAD+  (cytosol)
   Genes: G-6713 or G-17774

88. _RXN_11034
   (3S)-3-hydroxybutan-2-one + NADH + H+ ⇌ (2R,3S)-butane-2,3-diol + NAD+  (cytosol)
   Genes: YAL060W

89. _RXN_11032
   Diacetyl + NADH + H+ → (3S)-3-hydroxybutan-2-one + NAD+  (cytosol)
   Genes: G-6713 or G-6763 or G-17774 or EG12133

90. _SS_BUTANEDIOL_DEHYDROGENASE_RXN
   (3S)-3-hydroxybutan-2-one + NADH + H+ ⇌ (2S,3S)-butane-2,3-diol + NAD+  (cytosol)
   Genes: G-6763 or G-6731 or G-17774

91. _AMONITRO_RXN
   A(H2) + Ammonia + O2 → H2O + Hydroxylamine + A  (cytosol)
   Genes: G-2945 or G-2943 or G-2941 or G-15275 or G-2863 or G-15274 or G-2862 or G-15273 or G-2841

92. _RXN_11738
   2-hydroxy-3-sulfopropanoic acid + A ⇌ 3spyr + A(H2)  (cytosol)
   Genes: G-12225

93. _RXN_11737
   3spyr + L-Glutamate → L-Cysteate + 2-Oxoglutarate  (cytosol)
   Genes: G-12235 or G-12236

94. _ACETYLORNTRANSAM_RXN
   L-Glutamate + N-Acetyl-L-glutamate 5-semialdehyde ⇌ N2-Acetyl-L-ornithine + 2-Oxoglutarate  (cytosol)
   Genes: G-292 or YOL140W or G-8985 or EG10361 or G6944 or EG10066

95. _ISOCITDEH_RXN
   (+)-threo-isocitric acid + NADP+ ⇌ 2-Oxoglutarate + CO2 + NADPH  (cytosol)
   Genes: EG10489 or G-9207 or G-12551 or AT1G65930 or G-10013 or G185E-7615 or HP0027 or YLR174W or HS06502 or HS00021

96. _HISTAMINOTRANS_RXN
   3-(Imidazol-4-yl)-2-oxopropyl phosphate + L-Glutamate ⇌ L-Histidinol phosphate + 2-Oxoglutarate  (cytosol)
   Genes: G-212 or G-276 or EG10446

97. _BRANCHED_CHAINAMINOTRANSFERILEU_RXN
   L-Glutamate + (S)-3-Methyl-2-oxopentanoate ⇌ L-Isoleucine + 2-Oxoglutarate  (cytosol)
   Genes: G-9096 or YHR208W or G-9241 or G-9245 or EG10497

98. _BRANCHED_CHAINAMINOTRANSFERLEU_RXN
   L-Leucine + 2-Oxoglutarate ⇌ L-Glutamate + 4-Methyl-2-oxopentanoate  (cytosol)
   Genes: G-9096 or YHR208W or G-9241 or EG11040 or EG10497

99. _2KETO_4METHYL_PENTANOATE_DEHYDROG_RXN
   4-Methyl-2-oxopentanoate + CoA + NAD+ ⇌ Isovaleryl-CoA + CO2 + NADH  (cytosol)
   Genes: HS11696 or HS11695 or HS11697 or G-9089 or G-9088 or G-9091 or G-9092 or HS01727

100. _RXN0_2301
   Isovaleryl-CoA + ETF-Oxidized + H+ ⇌ 3-Methylbut-2-enoyl-CoA + ETF-Reduced  (cytosol)
   Genes: G-12368 or G-9098 or EG11811

101. _METHYLCROTONYL_COA_CARBOXYLASE_RXN
   3-Methylbut-2-enoyl-CoA + Bicarbonate + ATP ⇌ 3-Methylglutaconyl-CoA + ADP + Phosphate + H+  (cytosol)
   Genes: HS01269 or HS05575 or G-12380 or G-12381

102. _METHYLGLUTACONYL_COA_HYDRATASE_RXN
   H2O + 3-Methylglutaconyl-CoA ⇌ (3S)-3-hydroxy-3-methylglutaryl-CoA  (cytosol)
   Genes: HS07490 or G-12377 or G-43710

103. _HYDROXYMETHYLGLUTARYL_COA_LYASE_RXN
   (3S)-3-hydroxy-3-methylglutaryl-CoA → Acetoacetate + Acetyl-CoA  (cytosol)
   Genes: G-9191 or HS04116 or G-12374

104. _RXNI_2
   Succinyl-CoA + Acetoacetate → Succinate + Acetoacetyl-CoA  (cytosol)
   Genes: HP0691 or HP0692 or HS01447

105. _RXN_5901
   Acetoacetyl-CoA + NADPH + H+ → (3R)-3-Hydroxybutanoyl-CoA + NADP+  (cytosol)
   Genes: G-9969 or G-10357 or G-14621

106. _3_HYDROXBUTYRYL_COA_DEHYDRATASE_RXN
   (3R)-3-Hydroxybutanoyl-CoA ⇌ Crotonoyl-CoA + H2O  (cytosol)
   Genes: G6708

107. _RXN_8957
   Crotonoyl-CoA + CO2 + NADPH → (2S)-2-ethylmalonyl-CoA + NADP+  (cytosol)
   Genes: G-10363 or G-54993

108. _RXN_16391
   (2S)-2-ethylmalonyl-CoA → (2R)-ethylmalonyl-CoA  (cytosol)
   Genes: G-43891

109. _RXN_8958
   (2R)-ethylmalonyl-CoA → (2S)-methylsuccinyl-CoA  (cytosol)
   Genes: G-43890

110. _RXN_8959
   (2S)-methylsuccinyl-CoA + ETF-Oxidized + H+ → 2-methylfumaroyl-CoA + ETF-Reduced  (cytosol)
   Genes: G-43889

111. _RXN_8960
   2-methylfumaroyl-CoA + H2O ⇌ L-erythro-3-methylmalyl-CoA  (cytosol)
   Genes: G-10358 or G-12550 or G-15079

112. _RXN_8961
   L-erythro-3-methylmalyl-CoA ⇌ Glyoxylate + Propanoyl-CoA  (cytosol)
   Genes: G-10359 or G-10372 or G-12545 or G-54992

113. _ISOCIT_CLEAV_RXN
   (+)-threo-isocitric acid ⇌ Glyoxylate + Succinate  (cytosol)
   Genes: AT3G21720 or G185E-4594 or EG10022

114. _MALSYN_RXN
   Acetyl-CoA + H2O + Glyoxylate → H+ + L-Malate + CoA  (cytosol)
   Genes: G185E-6032 or AT5G03860 or YNL117W or YIR031C or G-16070 or HS04862 or EG20080 or EG10023

115. _MALATE_DEH_RXN
   Oxaloacetate + NADH + H+ ⇌ L-Malate + NAD+  (cytosol)
   Genes: G-3283 or G185E-5411 or G-9929 or HS07366 or AT5G09660 or AT1G53240 or AT2G22780 or G-15177 or G-15187 or AT3G47520 or HS00361 or G-17775 or EG10576

116. _11139_RXN
   L-Malate + NAD+ → Pyruvate + CO2 + NADH  (cytosol)
   Genes: EG10948 or G-44091 or G-17799 or YKL029C

117. _DIHYDRODIPICSYN_RXN
   Pyruvate + L-Aspartate 4-semialdehyde → (2S,4S)-4-hydroxy-2,3,4,5-tetrahydrodipicolinate(2-) + H2O + H+  (cytosol)
   Genes: G-4942 or G-5065 or GM-DAPA or BSU16770 or EG10205

118. _RXN_14014
   (2S,4S)-4-hydroxy-2,3,4,5-tetrahydrodipicolinate(2-) + NADH + H+ → (2S)-2,3,4,5-tetrahydropyridine-2,6-dicarboxylate + NAD+ + H2O  (cytosol)
   Genes: G-5068 or G-4943 or G185E-7022 or EG10206

119. _TETHYDPICSUCC_RXN
   H2O + (2S)-2,3,4,5-tetrahydropyridine-2,6-dicarboxylate + Succinyl-CoA → N-Succinyl-2-L-amino-6-oxoheptanedioate + CoA  (cytosol)
   Genes: EG10207

120. _SUCCINYLDIAMINOPIMTRANS_RXN
   L-Glutamate + N-Succinyl-2-L-amino-6-oxoheptanedioate → 2-Oxoglutarate + N-Succinyl-LL-2,6-diaminoheptanedioate  (cytosol)
   Genes: G-5001 or EG10946 or EG10066

121. _RXN_7774
   H+ + 2-Oxoglutarate → Succinic semialdehyde + CO2  (cytosol)
   Genes: G-10533 or G-14847

122. _SUCCSEMIALDDEHYDROG_RXN
   Succinic semialdehyde + NADP+ + H2O → Succinate + NADPH + 2 H+  (cytosol)
   Genes: G185E-4354 or G-12089 or G-14848 or G-14940 or EG11329

123. _RXN0_268
   Propanoyl-CoA + Succinate ⇌ CH3-CH2-COO(-) + Succinyl-CoA  (cytosol)
   Genes: G-17807 or G7517

124. _PROPIONATE__COA_LIGASE_RXN
   CoA + CH3-CH2-COO(-) + ATP → Propanoyl-CoA + Diphosphate + AMP  (cytosol)
   Genes: G-478 or G-10393 or G6200 or EG11448 Closed in the default model.

125. _2_OXOBUTYRATE_SYNTHASE_RXN
   CO2 + Propanoyl-CoA + H+ + 2 Reduced ferredoxin → 2-Oxobutanoate + CoA + 2 Oxidized ferredoxin  (cytosol)
   Genes: G-9244

126. _ACETOOHBUTSYN_RXN
   H+ + Pyruvate + 2-Oxobutanoate ⇌ (S)-2-Aceto-2-hydroxybutanoate + CO2  (cytosol)
   Genes: G-9238 or G-9236 or G-34518 or G-34519 or EG10501 or G8221 or EG10502 or EG10494 or EG10499 or EG10500

127. _ACETOOHBUTREDUCTOISOM_RXN
   H+ + (S)-2-Aceto-2-hydroxybutanoate + NADPH → (R)-2,3-Dihydroxy-3-methylpentanoate + NADP+  (cytosol)
   Genes: G-34522 or EG10495

128. _DIHYDROXYMETVALDEHYDRAT_RXN
   (R)-2,3-Dihydroxy-3-methylpentanoate → (S)-3-Methyl-2-oxopentanoate + H2O  (cytosol)
   Genes: G-9240 or G-9250 or G-34523 or EG10496

129. _RXN_16062
   (S)-2-Aceto-2-hydroxybutanoate + NADH + H+ → (R)-2,3-Dihydroxy-3-methylpentanoate + NAD+  (cytosol)
   Genes: G-9239 or G-9251

130. _2_OXOGLUTARATE_SYNTHASE_RXN
   CO2 + H+ + 2 Reduced ferredoxin + Succinyl-CoA ⇌ 2-Oxoglutarate + CoA + 2 Oxidized ferredoxin  (cytosol)
   Genes: HP0591 or HP0590 or HP0589 or HP0588 or G-9205 or G-9204 or G-9742 or G-9741 or G-9740 or G-9739 or G185E-6687 or G185E-6686 or G-9244

131. _RXN_7751
   (2S,3S)-2-amino-3-methylbutanedioate + 2-Oxoglutarate ⇌ L-Glutamate + (2S)-2-methyl-3-oxobutanedioic acid  (cytosol)

132. _N_ACETYLTRANSFER_RXN
   L-Glutamate + Acetyl-CoA → H+ + N-Acetyl-L-glutamate + CoA  (cytosol)
   Genes: G-289 or YJL071W or G18NG-12357 or YMR062C or EG10063

133. _ACETYLGLUTKIN_RXN
   N-Acetyl-L-glutamate + ATP ⇌ N-Acetyl-L-glutamyl 5-phosphate + ADP  (cytosol)
   Genes: G-290 or YER069W or EG10064

134. _N_ACETYLGLUTPREDUCT_RXN
   H+ + N-Acetyl-L-glutamyl 5-phosphate + NADPH ⇌ N-Acetyl-L-glutamate 5-semialdehyde + NADP+ + Phosphate  (cytosol)
   Genes: G-291 or YER069W or EG10065

135. _GLUTAMATE_N_ACETYLTRANSFERASE_RXN
   L-Glutamate + N2-Acetyl-L-ornithine → N-Acetyl-L-glutamate + Ornithine  (cytosol)
   Genes: G-289 or YMR062C

136. _ORNITHINE_CYCLODEAMINASE_RXN
   Ornithine → L-Proline + Ammonia  (cytosol)
   Genes: G-44138 or G-9007

137. _PROLINE__TRNA_LIGASE_RXN
   TRNA(Pro) + L-Proline + ATP ⇌ L-Prolyl-tRNA(Pro) + Diphosphate + AMP  (cytosol)
   Genes: EG10770

138. _PROLINE_RACEMASE_RXN
   L-Proline → (2R)-pyrrolidine-2-carboxylic acid  (cytosol)
   Genes: G-9587

139. _12141_RXN
   (2R)-pyrrolidine-2-carboxylic acid + a PrdC protein with thiol/selenol residues ⇌ 5-Aminopentanoate + a PrdC protein with a selenide-sulfide bridge  (cytosol)
   Genes: G-88 or G-320

140. _BM_Amino_Acids
   0.000475423 L-Alanine + 0.000225199 L-Arginine + 0.000236767 L-Asparagine + 0.000279267 1-deoxy-1-(N6-lysino)-D-fructose + 4.5895e-05 L-Cysteine + 0.000416293 L-Glutamate + 0.000178292 L-Glutamine + 9.11846e-05 L-Histidine + 0.000469657 Glycine + 0.00024788 L-Isoleucine + 0.000364381 L-Leucine + 0.000263043 L-Lysine + 0.000183731 L-Phenylalanine + 0.000206267 L-Proline + 0.000221448 L-Serine + 0.000253423 L-Threonine + 7.34606e-05 L-Tryptophan + 0.000130224 L-Tyrosine + 0.000350543 L-Valine → Amino_Acids  (cytosol)

141. _BIOMASS
   0.73224 Amino_Acids + 0.73224 FAME + 0.73224 Phospholipids + 0.73224 Intracellular_Metabolites + 0.73224 Cofactors + 0.73224 Peptidoglycan + 0.73224 RNA + 0.73224 DNA + 0.73224 Ectoine + 0.73224 Carbohydrates + 0.0063 ATP + 0.0063 H2O + 0.001 NADPH + 0.002 NADH → biomass + 0.0063 ADP + 0.0063 Phosphate + 0.00772769 H+ + 0.001 NADP+ + 0.002 NAD+  (cytosol)

142. _ORNITHINE_GLU_AMINOTRANSFERASE_RXN
   Ornithine + 2-Oxoglutarate ⇌ L-Glutamate + L-Glutamate 5-semialdehyde  (cytosol)
   Genes: G-277 or G-5882 or HS00832 or YLR438W or G-8985 or G-14643 or AT5G46180

143. _R101_RXN
   L-Aspartate 4-semialdehyde + L-Glutamate → L-2,4-Diaminobutanoate + 2-Oxoglutarate  (cytosol)
   Genes: G-130 or G-18 or G-11721 or G-11911 or G-12135 or G-58273

144. _RXN_12912
   2-Oxoglutarate + Aminated-Amine-Donors ⇌ L-Glutamate + Deaminated-Amine-Donors  (cytosol)

145. _GLYCINE_AMINOTRANSFERASE_RXN
   Glyoxylate + L-Glutamate → Glycine + 2-Oxoglutarate  (cytosol)
   Genes: AGT1 or AT1G23310 or AT1G70580

146. _2OXOGLUTARATEDEH_RXN
   2-Oxoglutarate + CoA + NAD+ → Succinyl-CoA + CO2 + NADH  (cytosol)
   Genes: EG10979 or EG10980 or EG10543 or HS01727 or HS04324 or HS02832 or SYNPCC7942_1198

147. _HOMSUCTRAN_RXN
   L-Homoserine + Succinyl-CoA → O-Succinyl-L-homoserine + CoA  (cytosol)
   Genes: EG10581

148. _O_SUCCHOMOSERLYASE_RXN
   O-Succinyl-L-homoserine + L-Cysteine → L-Cystathionine + Succinate + H+  (cytosol)
   Genes: HP0106 or YJR130C or EG10582

149. _RXN_15131
   L-Cystathionine ⇌ 2amac + L-Homocysteine  (cytosol)

150. _RXN_15124
   2amac ⇌ 2-iminiopropanoate  (cytosol)
   Genes: G-6543 or HS05952 or HS06616 or EG10990 or G7624 or EG10930 or EG11623 or AT4G23600 or G-7984 or HS04050 or G7622 or EG10193 or EG10192 or EG11005 or G-17745 or EG10249 or G-7983 or HS06422 or G-11453 or G-12196 or G-12230 or EG10564 or EG10583 or G7038 or YGL184C or G-58293 or YFR055W or AT3G57050

151. _RXN_15127
   2-iminiopropanoate + H2O → Pyruvate + Ammonia  (cytosol)
   Genes: STM4458

152. _DLACTDEHYDROGNAD_RXN
   Pyruvate + NADH + H+ → D-Lactate + NAD+  (cytosol)
   Genes: G-6662 or G-9945 or G-11851 or GIO2-1460 or G592

153. _PYRUVFORMLY_RXN
   Pyruvate + CoA → Formate + Acetyl-CoA  (cytosol)
   Genes: G-9371 or G-9974 or G-15453 or EG10701 or G7627

154. _CITSYN_RXN
   Acetyl-CoA + H2O + Oxaloacetate → Citrate + CoA + H+  (cytosol)
   Genes: HP0026 or G185E-5050 or HS00768 or G-12149 or AT2G44350 or G-12552 or G-15977 or YPR001W or EG10402

155. _ACONITATEDEHYDR_RXN
   Citrate ⇌ Cis-Aconitate + H2O  (cytosol)
   Genes: G185E-5659 or G-10385 or G-10384 or G-12154 or AT4G35830 or HS02077 or HS04597 or YLR304C or EG12316 or EG11325

156. _ACONITATEHYDR_RXN
   Cis-Aconitate + H2O ⇌ (+)-threo-isocitric acid  (cytosol)
   Genes: G185E-5659 or AT4G35830 or HS04597 or HS02077 or YLR304C or EG12316 or EG11325

157. _BM_Intracellular_Metabolites
   1e-06 D-Ribose 5-phosphate + 1e-06 1,6-di-O-phosphono-beta-D-fructofuranose + 3e-06 Beta-D-Fructose 6-phosphate + 3e-06 Glyceraldehyde 3-phosphate + 1.5e-07 6-Phospho-D-gluconate + 3e-09 2-Dehydro-3-deoxy-D-gluconate 6-phosphate + 6e-06 3-Phospho-D-glycerate + 5e-06 Phosphoenolpyruvate + 1.5e-05 Pyruvate + 1e-07 Acetyl-CoA + 2e-06 Succinate + 4e-06 L-Malate + 1e-06 Fumarate + 1e-06 Citrate + 1e-06 (R)-Glycerate + 2.9e-05 Diphosphate → Intracellular_Metabolites  (cytosol)

158. _ACETALD_DEHYDROG_RXN
   Acetyl-CoA + NADH + H+ ⇌ Acetaldehyde + CoA + NAD+  (cytosol)
   Genes: G-80416 or G-101 or G-521 or G-8866 or G-9793 or GIO2-535 or STM2463 or EG10031 or M014 or G7285

159. _ALCOHOL_DEHYDROG_RXN
   Acetaldehyde + NADH + H+ ⇌ Ethanol + NAD+  (cytosol)
   Genes: HS08983 or G-8608 or G-9977 or G-11534 or G-11535 or G-11540 or G-101 or G-14976 or GIO2-535 or YOL086C or YMR303C or YMR083W or YBR145W or G18NG-9876 or STM2461 or EG10031 or G6775

160. _RXN0_5507
   (2R,3S)-3-(2-amino-4-oxo-3,4,7,8-tetrahydropteridin-6-yl)-2,3-dihydroxypropyl tetrahydrogen triphosphate + H2O ⇌ Acetaldehyde + 6-carboxy-5,6,7,8-tetrahydropterin + Inorganic triphosphate + 2 H+  (cytosol)
   Genes: BSU13730 or G7431

161. _MHPELY_RXN
   (4S)-4-hydroxy-2-ketopentanoate ⇌ Acetaldehyde + Pyruvate  (cytosol)
   Genes: G-2484 or G-8863 or G-520 or G-9791 or G6205

162. _RXN_21316
   5-deoxyribulose 1-phosphate ⇌ Dihydroxyacetone phosphate + Acetaldehyde  (cytosol)
   Genes: G-80669 or G-80668

163. _TRIOSEPISOMERIZATION_RXN
   Dihydroxyacetone phosphate ⇌ Glyceraldehyde 3-phosphate  (cytosol)
   Genes: G-401 or G-221 or G-199 or G-9174 or AT3G55440 or G-9939 or G-9940 or G-11104 or G-11158 or HS03441 or EG11015

164. _GAPOXNPHOSPHN_RXN
   Glyceraldehyde 3-phosphate + Phosphate + NAD+ ⇌ H+ + 3-Phospho-D-glyceroyl phosphate + NADH  (cytosol)
   Genes: G-222 or G-200 or G-6981 or G-9865 or AT3G26650 or G-125 or G-9973 or G-10014 or G-14646 or HS03433 or HS02793 or EG10367

165. _PHOSGLYPHOS_RXN
   3-Phospho-D-glyceroyl phosphate + ADP ⇌ 3-Phospho-D-glycerate + ATP  (cytosol)
   Genes: G-399 or G-221 or G-201 or G-17677 or G-126 or G-10015 or HS10215 or HS02359 or EG10703

166. _3PGAREARR_RXN
   3-Phospho-D-glycerate ⇌ D-Glycerate 2-phosphate  (cytosol)
   Genes: G-202 or G-3786 or G-3787 or G-9857 or G-11105 or G-11106 or SYNPCC7942_0485 or EG12296

167. _RXN_15513
   3-Phospho-D-glycerate ⇌ D-Glycerate 2-phosphate  (cytosol)
   Genes: EG11699 or YKL152C or HS09121 or HS10286 or HS10491 or G-3784

168. _2PGADEHYDRAT_RXN
   D-Glycerate 2-phosphate ⇌ Phosphoenolpyruvate + H2O  (cytosol)
   Genes: G-223 or G-203 or G-3282 or G-9181 or AT2G36530 or G-9856 or G-128 or G-9979 or G-11103 or HS01152 or HS10646 or HS03116 or YHR174W or SYNPCC7942_0639 or EG10258

169. _PEPDEPHOS_RXN
   H+ + Phosphoenolpyruvate + ADP → Pyruvate + ATP  (cytosol)
   Genes: G-3769 or G-3768 or G-9182 or G-9933 or G-9971 or HS07088 or HS00906 or SYNPCC7942_0098 or EG10804 or EG10803

170. _PEPSYNTH_RXN
   H2O + Pyruvate + ATP ⇌ 2 H+ + Phosphate + Phosphoenolpyruvate + AMP  (cytosol)
   Genes: G-58335 or EG10759

171. _PEPCARBOX_RXN
   Phosphoenolpyruvate + Bicarbonate → Phosphate + Oxaloacetate  (cytosol)
   Genes: G-41 or G-2883 or G-11098 or AT3G14940 or EG10756

172. _PEPCARBOXYKIN_RXN
   Oxaloacetate + ATP → CO2 + Phosphoenolpyruvate + ADP  (cytosol)
   Genes: AT4G37870 or G-15381 or EG10688

173. _KDO_8PSYNTH_RXN
   5-O-phosphonato-D-arabinofuranose + H2O + Phosphoenolpyruvate → 3-deoxy-8-O-phosphono-alpha-D-manno-oct-2-ulopyranosonic acid + Phosphate  (cytosol)
   Genes: AT1G79500 or EG10518

174. _KDO_8PPHOSPHAT_RXN
   3-deoxy-8-O-phosphono-alpha-D-manno-oct-2-ulopyranosonic acid + H2O → 3-Deoxy-D-manno-2-octulosonate + Phosphate  (cytosol)
   Genes: GCQ7-3299

175. _CPM_KDOSYNTH_RXN
   3-Deoxy-D-manno-2-octulosonate + CTP ⇌ CMP-3-deoxy-alpha-D-manno-octulosonic acid + Diphosphate  (cytosol)
   Genes: G-9254 or EG10519

176. _KDOTRANS2_RXN
   CMP-3-deoxy-alpha-D-manno-octulosonic acid + KDO-lipid IV(A) ⇌ KDO(2)-lipid IV(A) + CMP + H+  (cytosol)
   Genes: G-11884 or G-11886 or EG10520

177. _KDOTRANS_RXN
   CMP-3-deoxy-alpha-D-manno-octulosonic acid + 2,3,2'3'-Tetrakis(beta-hydroxymyristoyl)-D-glucosaminyl-1,6-beta-D-glucosamine 1,4'-bisphosphate ⇌ KDO-lipid IV(A) + CMP + H+  (cytosol)
   Genes: G-11884 or G-11886 or EG10520

178. _25119_RXN
   Shikimate 5-phosphate + Phosphoenolpyruvate ⇌ 5-O-(1-Carboxyvinyl)-3-phosphoshikimate + Phosphate  (cytosol)
   Genes: G-284 or YDR127W or EG10073

179. _CHORISMATE_SYNTHASE_RXN
   5-O-(1-Carboxyvinyl)-3-phosphoshikimate → Phosphate + Chorismate  (cytosol)
   Genes: G-285 or EG10075

180. _ANTHRANSYN_RXN
   Chorismate + L-Glutamine → H+ + Anthranilate + L-Glutamate + Pyruvate  (cytosol)
   Genes: G-239 or G-238 or G-2664 or G-2663 or G-10719 or G-12314 or G-12315 or G-12316 or G-12317 or EG11027 or EG11028

181. _PRTRANS_RXN
   Anthranilate + 5-Phospho-alpha-D-ribose 1-diphosphate → N-(5-Phospho-D-ribosyl)anthranilate + Diphosphate  (cytosol)
   Genes: G-239 or EG11027

182. _PRAISOM_RXN
   N-(5-Phospho-D-ribosyl)anthranilate ⇌ 1-(2-Carboxyphenylamino)-1-deoxy-D-ribulose 5-phosphate  (cytosol)
   Genes: G-231 or G-34499 or EG11026

183. _IGPSYN_RXN
   H+ + 1-(2-Carboxyphenylamino)-1-deoxy-D-ribulose 5-phosphate → C'-(3-Indolyl)-glycerol 3-phosphate + CO2 + H2O  (cytosol)
   Genes: G-232 or G-2641 or G-2662 or EG11026

184. _RXN0_2381
   C'-(3-Indolyl)-glycerol 3-phosphate ⇌ Indole + Glyceraldehyde 3-phosphate  (cytosol)
   Genes: G-233 or G-2621 or G-7842 or G-7841 or EG11024

185. _F16ALDOLASE_RXN
   1,6-di-O-phosphono-beta-D-fructofuranose ⇌ Dihydroxyacetone phosphate + Glyceraldehyde 3-phosphate  (cytosol)
   Genes: G-402 or G-403 or G-198 or G-9173 or G-17679 or G-17678 or G-9937 or G-11159 or G-11161 or HS03200 or HS07647 or HS06234 or EG10282 or G7129

186. _SEDOBISALDOL_RXN
   Dihydroxyacetone phosphate + D-Erythrose 4-phosphate ⇌ Sedoheptulose 1,7-bisphosphate  (cytosol)
   Genes: G-402 or G-403 or EG10282

187. _SEDOHEPTULOSE_BISPHOSPHATASE_RXN
   H2O + Sedoheptulose 1,7-bisphosphate → Sedoheptulose 7-phosphate + Phosphate  (cytosol)
   Genes: G-11888

188. _1TRANSKETO_RXN
   Sedoheptulose 7-phosphate + Glyceraldehyde 3-phosphate ⇌ D-Ribose 5-phosphate + D-Xylulose 5-phosphate  (cytosol)
   Genes: G-404 or G-165 or EG12100 or EG11427

189. _RIB5PISOM_RXN
   D-Ribose 5-phosphate ⇌ D-Ribulose 5-phosphate  (cytosol)
   Genes: G-395 or EG11827 or EG11443

190. _PHOSPHORIBULOKINASE_RXN
   D-Ribulose 5-phosphate + ATP ⇌ H+ + D-Ribulose 1,5-bisphosphate + ADP  (cytosol)
   Genes: G-396 or AT1G32060

191. _RIBULOSE_BISPHOSPHATE_CARBOXYLASE_RXN
   CO2 + D-Ribulose 1,5-bisphosphate + H2O → 2 3-Phospho-D-glycerate + 2 H+  (cytosol)
   Genes: G-526 or G-527 or G-10107 or G-10114 or AT5G38430 or AT1G67090 or AT5G38410 or ATCG00490 or AT5G38420 Closed in the default model.

192. _PGLYCDEHYDROG_RXN
   3-Phospho-D-glycerate + NAD+ ⇌ H+ + 3-Phosphohydroxypyruvate + NADH  (cytosol)
   Genes: G-7941 or AT1G17745 or HS01776 or G-58360 or EG10944

193. _PSERTRANSAM_RXN
   L-Glutamate + 3-Phosphohydroxypyruvate ⇌ O-Phospho-L-serine + 2-Oxoglutarate  (cytosol)
   Genes: G-7964 or AT4G35630 or G-12236 or G-12235 or HS05946 or G-58361 or EG10946

194. _RFFTRANS_RXN
   DTDP-4-dehydro-6-deoxy-D-glucose + L-Glutamate ⇌ UIVJXHWSIFBBCY-FQLHZTMTSA-M + 2-Oxoglutarate  (cytosol)
   Genes: EG11456

195. _RXN_15007
   L-Glutamate + LysW-L-glutamate 5-semialdehyde ⇌ LysW-L-ornithine + 2-Oxoglutarate  (cytosol)
   Genes: G-17815

196. _GLUTDEHYD_RXN
   H+ + Ammonia + 2-Oxoglutarate + NADPH → L-Glutamate + H2O + NADP+  (cytosol)
   Genes: G-135 or YOR375C or YAL062W or G-10249 or EG10404 or EG10403 or EG10372

197. _RXN_7737
   (2S)-2,3,4,5-tetrahydropyridine-2,6-dicarboxylate + L-Glutamate + H2O + H+ → LL-2,6-Diaminoheptanedioate + 2-Oxoglutarate  (cytosol)
   Genes: AT4G33680 or G-12008

198. _PSERTRANSAMPYR_RXN
   2-Oxo-3-hydroxy-4-phosphobutanoate + L-Glutamate ⇌ O-Phospho-4-hydroxy-L-threonine + 2-Oxoglutarate  (cytosol)
   Genes: HS05946 or EG10946